Organism: Escherichia coli
Category: Metabolic

Description
Phospholipids are membrane components in E. coli. The major phospholipids of E. coli are phosphatidylethanolamine, phosphatidylglycerol and cardiolipin. All phospholipids contain sn-glycerol-3-phosphate esterified with fatty acids at the sn-1 and sn-2 positions. The reaction starts from a glycerone phosphate (dihydroxyacetone phosphate) produced in glycolysis. The glycerone phosphate is transformed to a sn-glycerol 3-phosphate (glycerol 3 phosphate) by NADPH driven glycerol-3-phosphate dehydrogenase. Sn-glycerol 3-phosphate is transformed to a 1-acyl-sn-glycerol 3-phosphate(1-oleyl-2-lyso-phosphatidate , 1-palmitoylglycerol 3-phosphate , 1-stearoyl-sn-glycerol 3-phosphate). This can be achieve by a sn-glycerol-3-phosphate 1-0-acyltransferase that interacts either with a long-chain acyl-CoA or with an acyl-[acp]. The 1-acyl-sn-glycerol 3-phosphate is transformed into a 1,2-diacyl-sn-glycerol 3-phosphate through a 1-acylglycerol-3-phosphate O-acyltransferase. This compound is then converted into a CPD-diacylglycerol through a CTP (phosphatidate cytididyltransferase. CPD-diacylglycerol can be transformed either to a L-1-phosphatidylserine or a L-1-phosphatidylglycerol-phosphate through a phosphatidylserine synthase or a phosphatidylglycerophosphate synthase respectively. The L-1-phosphatidylserine transforms into L-1-phosphatidylethanolamine through a phosphatidylserine decarboxylase, o the other hand L-1-phosphatidylglycerol-phosphate gets transformed into a L-1-phosphatidyl-glycerol through a phosphatidylglycerophosphatase. These 2 products combines produce a cardiolipin and a ethanolamine. The L-1 phosphatidyl-glycerol can also interact with cardiolipin synthase resulting in a glycerol and a cardiolipin.

References
PMID 26443744

Pathway: Phospholipid Biosynthesis CL(10:0/18:0/20:1(13Z)/24:1(9Z)) (PW757245)